L-proline biosynthesis I in an organism or community that the file does not name
Subsystem of filtered-Reactions.tbl (DriesClose/Validation-PaRMMoSaHN), a genome-scale metabolic model of an organism or community that the file does not name. It holds 8 reactions and 3 genes.

1. ATP:L-glutamate 5-phosphotransferase, EC 2.7.2.11
   ATP + L-Glutamate ⇌ ADP + L-Glutamyl 5-phosphate  (cytosol)
   Genes: KMAKEL_19090

2. L-glutamate-5-semialdehyde:NADP+ 5-oxidoreductase (phosphorylating), EC 1.2.1.41
   H+ + NADPH + L-Glutamyl 5-phosphate → Phosphate + NADP + L-Glutamate5-semialdehyde  (cytosol)
   Genes: KMAKEL_19105

3. trans-4-Hydroxy-L-proline:NAD+ 5-oxidoreductase, EC 1.5.1.2
   NAD + trans-4-Hydroxy-L-proline → 2 H+ + NADH + 3-Hydroxy-L-1-pyrroline-5-carboxylate  (cytosol)
   Genes: KMAKEL_04860

4. trans-4-Hydroxy-L-proline:NADP+ 5-oxidoreductase, EC 1.5.1.2
   NADP + trans-4-Hydroxy-L-proline → 2 H+ + NADPH + 3-Hydroxy-L-1-pyrroline-5-carboxylate  (cytosol)
   Genes: KMAKEL_04860

5. (S)-4-Amino-5-oxopentanoate:NADP+ 5-oxidoreductase, EC 1.2.1.41
   NADPH + L-Glutamyl 1-phosphate → Phosphate + NADP + L-Glutamate1-semialdehyde  (cytosol)
   Genes: KMAKEL_19105

6. L-Proline:NAD+ 5-oxidoreductase, EC 1.5.1.2
   2 H+ + NADH + 1-Pyrroline-5-carboxylate → NAD + L-Proline  (cytosol)
   Genes: KMAKEL_04860

7. proline oxidase, EC 1.5.1.2
   L-Proline + Ubiquinone-8 → H+ + 1-Pyrroline-5-carboxylate + Ubiquinol-8  (cytosol)
   Genes: KMAKEL_04860

8. L-Proline:NADP+ 5-oxidoreductase, EC 1.5.1.2
   2 H+ + NADPH + 1-Pyrroline-5-carboxylate → NADP + L-Proline  (cytosol)
   Genes: KMAKEL_04860

Genes: KMAKEL_19090, KMAKEL_04860, KMAKEL_19105